Model Exported from COBRA Toolbox (emilpaulitz/PCM): MetaCyc:3,8-divinyl-chlorophyllide a biosynthesis I (aerobic, light-dependent)
Organism: an organism or community that the file does not name
6 reactions and 6 genes.

1. magnesium-protoporphyrin IX monomethyl ester (oxidative) cyclase (MgPPOR_h2), EC 1.14.13.81
   Nicotinamide adenine dinucleotide phosphate - reduced + O2, oxygen + H+, proton + 13(1)-Hydroxy-magnesium-protoporphyrin IX 13-monomethyl ester + 1.24699 prot_G00849 -> 2 H2O, water + Nicotinamide adenine dinucleotide phosphate + 13(1)-Oxo-magnesium-protoporphyrin IX 13-monomethyl ester  (chloroplast)
   Genes: ATJea_3G52270

2. uroporphyrinogen III decarboxylase d0 (UPPD_h_EXP_1), EC 4.1.1.37
   4 H+, proton + Uroporphyrinogen_III + 31.9444 prot_G00598 -> Coproporphyrinogen_III + 4 CO2, carbon dioxide  (chloroplast)
   Genes: ATJea_2G39430

3. coproporphyrinogen III oxidase d0 (CPPGO_h_EXP_1), EC 1.3.3.3
   O2, oxygen + 2 H+, proton + Coproporphyrinogen_III + 0.639149 prot_G00363 -> 2 H2O, water + Protoporphyrinogen_IX + 2 CO2, carbon dioxide  (chloroplast)
   Genes: ATJea_1G12410

4. protoporphyrinogen-IX:oxygen oxidoreductase (R03222), EC 1.3.3.4
   3 O2, oxygen + Protoporphyrinogen_IX + 2.22153 prot_G01199 -> 3 Hydrogen peroxide + Protoporphyrin  (chloroplast)
   Genes: ATJea_4G11790

5. coproporphyrinogen III oxidase d0 (CPPGO_h_EXP_2), EC 1.3.3.3
   O2, oxygen + 2 H+, proton + Coproporphyrinogen_III + 0.597778 prot_G01102 -> 2 H2O, water + Protoporphyrinogen_IX + 2 CO2, carbon dioxide  (chloroplast)
   Genes: ATJea_4G13400

6. uroporphyrinogen III decarboxylase d0 (UPPD_h_EXP_2), EC 4.1.1.37
   4 H+, proton + Uroporphyrinogen_III + 33.8906 prot_G00830 -> Coproporphyrinogen_III + 4 CO2, carbon dioxide  (chloroplast)
   Genes: ATJea_3G24020

Genes: ATJea_1G12410, ATJea_4G13400, ATJea_3G52270, ATJea_4G11790, ATJea_2G39430, ATJea_3G24020